Path2Models BMID000000141125: Reactions with no subsystem (part 6 of 7)
Organism: Haliscomenobacter hydrossis (strain ATCC 27775 / DSM 1100 / LMG 10767 / O)
925 reactions and 830 genes.

- RNase III mRNA processing substrate ⇌ RNase III processing product mRNA + 2 a single-stranded RNA in the intracellular. MNXR19663_i (EC 3.1.26.3), encoded by MetaCyc_GI21_2581_MONOMER.
- a tRNA precursor with a 5' extension ⇌ a single-stranded RNA + an uncharged tRNA in the intracellular. MNXR24308_i (EC 3.1.26.5), encoded by MetaCyc_GI21_2787_MONOMER.
- a tRNA precursor with a short 3' extension ⇌ an uncharged tRNA + a nucleoside monophosphate in the intracellular. MNXR38002_i (EC 3.1.13.5), no gene assigned.
- ribonucleoside diphosphate + an uncharged tRNA ⇌ a tRNA precursor with a short 3' extension + phosphate in the intracellular. MNXR38000_i (EC 2.7.7.56), no gene assigned.
- a tRNA precursor with a 5' extension and a long 3' trailer ⇌ a tRNA precursor with a 5' extension + a nucleoside monophosphate in the intracellular. MNXR37944_i (EC 3.1.13.1), encoded by MetaCyc_GI21_1691_MONOMER.
- a polycistronic tRNA precursor ⇌ a polycistronic tRNA precursor + a tRNA precursor with a 5' extension and a long 3' trailer in the intracellular. MNXR24306_i (EC 3.1.26.12), no gene assigned.
- ATP + DNA ⇌ ADP + a double stranded DNA with 5'-terminal phosphate + phosphate in the intracellular. MNXR36856_i (EC 3.1.21.3), encoded by MetaCyc_GI21_6719_MONOMER or MetaCyc_GI21_779_MONOMER or MetaCyc_GI21_1491_MONOMER.
- H2O + DNA ⇌ a double stranded DNA with 5'-terminal phosphate in the intracellular. MNXR61646_i (EC 3.1.21.4, 3.1.21.5), encoded by MetaCyc_GI21_3241_MONOMER or MetaCyc_GI21_5603_MONOMER.
- ATP + ribonucleotide ⇌ diphosphate(3-) + AMP + ribonucleotide in the intracellular. MNXR37284_i (EC 6.5.1.3), encoded by MetaCyc_GI21_3708_MONOMER.
- a biotinylated [BCCP monomer] + diphosphate(3-) + AMP ⇌ a [biotin-carboxyl-carrier protein monomer] + ATP + biotin in the intracellular. MNXR20176_i (EC 6.3.4.15), encoded by MetaCyc_GI21_3612_MONOMER.
- a 2-methyl branched 2,3,4-saturated fatty acid: + CoA + ATP ⇌ a 2-methyl branched 2,3,4-saturated fatty acyl-CoA: + diphosphate(3-) + AMP in the intracellular. RXN66-483, encoded by MetaCyc_GI21_470_MONOMER or MetaCyc_GI21_729_MONOMER or MetaCyc_GI21_3076_MONOMER or MetaCyc_GI21_3364_MONOMER or MetaCyc_GI21_3366_MONOMER or MetaCyc_GI21_3682_MONOMER or MetaCyc_GI21_4503_MONOMER or MetaCyc_GI21_4678_MONOMER or MetaCyc_GI21_5385_MONOMER or MetaCyc_GI21_5450_MONOMER.
- diphosphate(3-) + AMP + linoleoyl-CoA(4-) ⇌ CoA + linoleate + ATP in the intracellular. MNXR2015_i (EC 6.2.1.3), encoded by MetaCyc_GI21_470_MONOMER or MetaCyc_GI21_729_MONOMER or MetaCyc_GI21_3076_MONOMER or MetaCyc_GI21_3364_MONOMER or MetaCyc_GI21_3366_MONOMER or MetaCyc_GI21_3682_MONOMER or MetaCyc_GI21_4503_MONOMER or MetaCyc_GI21_4678_MONOMER or MetaCyc_GI21_5385_MONOMER or MetaCyc_GI21_5450_MONOMER.
- diphosphate(3-) + AMP + 3-[(3aS,4S,7aS)-7a-methyl-1,5-dioxo-octahydro-1H-inden-4-yl]propanoyl-CoA ⇌ CoA + ATP + 9,17-dioxo-1,2,3,4,10,19-hexanorandrostan-5-oate in the intracellular. MNXR22341_i (EC 6.2.1.3), encoded by MetaCyc_GI21_470_MONOMER or MetaCyc_GI21_729_MONOMER or MetaCyc_GI21_3076_MONOMER or MetaCyc_GI21_3364_MONOMER or MetaCyc_GI21_3366_MONOMER or MetaCyc_GI21_3682_MONOMER or MetaCyc_GI21_4503_MONOMER or MetaCyc_GI21_4678_MONOMER or MetaCyc_GI21_5385_MONOMER or MetaCyc_GI21_5450_MONOMER.
- diphosphate(3-) + AMP + α-linolenoyl-CoA ⇌ CoA + ATP + alpha-linolenate in the intracellular. MNXR55347_i (EC 6.2.1.3), encoded by MetaCyc_GI21_470_MONOMER or MetaCyc_GI21_729_MONOMER or MetaCyc_GI21_3076_MONOMER or MetaCyc_GI21_3364_MONOMER or MetaCyc_GI21_3366_MONOMER or MetaCyc_GI21_3682_MONOMER or MetaCyc_GI21_4503_MONOMER or MetaCyc_GI21_4678_MONOMER or MetaCyc_GI21_5385_MONOMER or MetaCyc_GI21_5450_MONOMER.
- 2 H(+) + 3-oxocholest-4-en-26-oate + CoA + ATP ⇌ diphosphate(3-) + AMP + 3-oxocholest-4-en-26-oyl-CoA in the intracellular. MNXR62670_i (EC 6.2.1.3), encoded by MetaCyc_GI21_470_MONOMER or MetaCyc_GI21_729_MONOMER or MetaCyc_GI21_3076_MONOMER or MetaCyc_GI21_3364_MONOMER or MetaCyc_GI21_3366_MONOMER or MetaCyc_GI21_3682_MONOMER or MetaCyc_GI21_4503_MONOMER or MetaCyc_GI21_4678_MONOMER or MetaCyc_GI21_5385_MONOMER or MetaCyc_GI21_5450_MONOMER.
- diphosphate(3-) + AMP + eicosapentaenoyl-CoA ⇌ CoA + all-cis-5,8,11,14,17-icosapentaenoate + ATP in the intracellular. MNXR62726_i (EC 6.2.1.3), encoded by MetaCyc_GI21_470_MONOMER or MetaCyc_GI21_729_MONOMER or MetaCyc_GI21_3076_MONOMER or MetaCyc_GI21_3364_MONOMER or MetaCyc_GI21_3366_MONOMER or MetaCyc_GI21_3682_MONOMER or MetaCyc_GI21_4503_MONOMER or MetaCyc_GI21_4678_MONOMER or MetaCyc_GI21_5385_MONOMER or MetaCyc_GI21_5450_MONOMER.
- caprate + CoA + ATP ⇌ diphosphate(3-) + AMP + decanoyl-CoA in the intracellular. MNXR1994_i (EC 6.2.1.3), no gene assigned.
- pristanate + CoA + ATP ⇌ pristanoyl-CoA + diphosphate(3-) + AMP in the intracellular. RXN66-484, no gene assigned.
- diphosphate(3-) + (Z)-15-tetracosenoyl-CoA + AMP ⇌ CoA + ATP + nervonate in the intracellular. MNXR55353_i (EC 6.2.1.3), encoded by MetaCyc_GI21_470_MONOMER or MetaCyc_GI21_729_MONOMER or MetaCyc_GI21_3076_MONOMER or MetaCyc_GI21_3364_MONOMER or MetaCyc_GI21_3366_MONOMER or MetaCyc_GI21_3682_MONOMER or MetaCyc_GI21_4503_MONOMER or MetaCyc_GI21_4678_MONOMER or MetaCyc_GI21_5385_MONOMER or MetaCyc_GI21_5450_MONOMER.
- ATP + a tRNA precursor + 2 CTP(3-) ⇌ 3 diphosphate(3-) + a tRNA containing a 3' CCA end in the intracellular. MNXR24844_i (EC 2.7.7.72), encoded by MetaCyc_GI21_844_MONOMER.
- H(+) + 2 phosphate ⇌ diphosphate(3-) + H2O in the intracellular. diphosphate phosphohydrolase (EC 3.6.1.1), encoded by MetaCyc_GI21_5883_MONOMER or MetaCyc_GI21_565_MONOMER or MetaCyc_GI21_839_MONOMER.
- S-adenosyl-L-methionine + peptidyl-glutamate ⇌ a protein-L-glutamate--O5-methyl-ester + S-adenosyl-L-homocysteine in the intracellular. MNXR61903_i (EC 2.1.1.80), encoded by MetaCyc_GI21_5122_MONOMER.
- S-adenosyl-L-homocysteine + a methylated methyl acceptor ⇌ S-adenosyl-L-methionine + a demethylated methyl acceptor in the intracellular. MNXR49698_i (EC 2.1.1.-), no gene assigned.
- S-adenosyl-L-homocysteine + a methylated ribosomal protein L11 ⇌ S-adenosyl-L-methionine + a non-methylated ribosomal protein L11 in the intracellular. MNXR24277_i, encoded by MetaCyc_GI21_5822_MONOMER.
- S-adenosyl-L-homocysteine + tRNA containing N6-methyladenine ⇌ S-adenosyl-L-methionine + polynucleotide in the intracellular. MNXR64211_i (EC 2.1.1.55), encoded by MetaCyc_GI21_5809_MONOMER.
- H(+) + S-adenosyl-L-homocysteine + ubiquinol-8 ⇌ S-adenosyl-L-methionine + 3-demethylubiquinol-8 in the intracellular. MNXR1632_i (EC 2.1.1.64), encoded by MetaCyc_GI21_544_MONOMER or MetaCyc_GI21_5528_MONOMER.
- H(+) + S-adenosyl-L-homocysteine + N1-methylguanine9 in tRNA ⇌ guanine9 in tRNA + S-adenosyl-L-methionine in the intracellular. MNXR57541_i (EC 2.1.1.221), encoded by MetaCyc_GI21_5409_MONOMER.
- H(+) + S-adenosyl-L-homocysteine + N1-methylguanine37 in tRNA ⇌ guanine37 in tRNA + S-adenosyl-L-methionine in the intracellular. MNXR57540_i (EC 2.1.1.228), encoded by MetaCyc_GI21_5409_MONOMER.
- H(+) + 2 S-adenosyl-L-homocysteine + precorrin-2(7-) ⇌ 2 S-adenosyl-L-methionine + uroporphyrinogen III(8-) in the intracellular. MNXR5286_i (EC 2.1.1.107), encoded by MetaCyc_GI21_4293_MONOMER or MetaCyc_GI21_5934_MONOMER.
- 5'-deoxy-5'-fluoroadenosine + L-methionine zwitterion ⇌ S-adenosyl-L-methionine + fluoride in the intracellular. S-adenosyl-L-methionine:fluoride adenosyltransferase (EC 2.5.1.63), no gene assigned.
- H(+) + S-adenosyl-L-homocysteine + a protein L-β-isoaspartate α-methyl ester ⇌ S-adenosyl-L-methionine + a [protein]-L-β-isoaspartate in the intracellular. MNXR19361_i (EC 2.1.1.77), encoded by MetaCyc_GI21_1285_MONOMER.
- H(+) + N2-methylguanine966 in 16S rRNA + S-adenosyl-L-homocysteine ⇌ guanine966 in 16S rRNA + S-adenosyl-L-methionine in the intracellular. MNXR57386_i (EC 2.1.1.171), encoded by MetaCyc_GI21_108_MONOMER or MetaCyc_GI21_113_MONOMER or MetaCyc_GI21_1210_MONOMER.
- N7-methylguanine527 in 16S rRNA + S-adenosyl-L-homocysteine ⇌ guanine527 in 16S rRNA + S-adenosyl-L-methionine in the intracellular. MNXR21572_i (EC 2.1.1.170), encoded by MetaCyc_GI21_3555_MONOMER.
- H2O + polynucleotide ⇌ a 5'-phosphooligonucleotide + a 5'-phosphomononucleotide in the intracellular. MNXR61668_i (EC 3.1.30.1, 3.1.30.2), encoded by MetaCyc_GI21_1265_MONOMER.
- double-stranded DNA ⇌ a 5' phosphodinucleotide + a 5'-phosphooligonucleotide in the intracellular. MNXR61645_i (EC 3.1.21.1), encoded by MetaCyc_GI21_36_MONOMER or MetaCyc_GI21_5769_MONOMER.
- Leu-tRNA(Leu) + protein polypeptide chain ⇌ L-leucyl-protein + polynucleotide in the intracellular. L-Leucyl-tRNA:protein leucyltransferase (EC 2.3.2.6), encoded by MetaCyc_GI21_3027_MONOMER.
- H2O + N-substituted aminoacyl-tRNA ⇌ an N-substituted amino acid + polynucleotide in the intracellular. MNXR61873_i (EC 3.1.1.29), encoded by MetaCyc_GI21_2988_MONOMER.
- H2O + a protein with N-terminal methionine ⇌ L-methionine zwitterion + a peptide in the intracellular. MNXR61744_i (EC 3.4.11.18), encoded by MetaCyc_GI21_4806_MONOMER or MetaCyc_GI21_6549_MONOMER.
- thioredoxin + a protein-L-methionine-(S)-S-oxide ⇌ thioredoxin disulfide + H2O + L-methionine zwitterion in the intracellular. MNXR63596_i (EC 1.8.4.11), encoded by MetaCyc_GI21_2368_MONOMER or MetaCyc_GI21_5256_MONOMER or MetaCyc_GI21_6006_MONOMER.
- thioredoxin ⇌ thioredoxin disulfide + 2 e(-) in the intracellular. MNXR64198_i, no gene assigned.
- protein polypeptide chain ⇌ a peptide in the intracellular. MNXR61742_i (EC 3.4.11.15, 3.4.11.20, 3.4.11.21, 3.4.11.3, 3.4.11.6, 3.4.18.1, 3.4.21.-, 3.4.21.1, 3.4.21.10, 3.4.21.100, 3.4.21.102, 3.4.21.103, 3.4.21.106, 3.4.21.107, 3.4.21.108, 3.4.21.109, 3.4.21.112, 3.4.21.117, 3.4.21.118, 3.4.21.12, 3.4.21.19, 3.4.21.2, 3.4.21.20, 3.4.21.25, 3.4.21.26, 3.4.21.3, 3.4.21.34, 3.4.21.35, 3.4.21.36, 3.4.21.37, 3.4.21.39, 3.4.21.4, 3.4.21.48, 3.4.21.49, 3.4.21.50, 3.4.21.53, 3.4.21.57, 3.4.21.59, 3.4.21.61, 3.4.21.62, 3.4.21.63, 3.4.21.64, 3.4.21.65, 3.4.21.66, 3.4.21.67, 3.4.21.70, 3.4.21.71, 3.4.21.76, 3.4.21.78, 3.4.21.79, 3.4.21.80, 3.4.21.81, 3.4.21.82, 3.4.21.90, 3.4.21.91, 3.4.21.92, 3.4.21.93, 3.4.21.94, 3.4.21.96, 3.4.21.97, 3.4.21.99, 3.4.22.1, 3.4.22.10, 3.4.22.15, 3.4.22.16, 3.4.22.2, 3.4.22.25, 3.4.22.27, 3.4.22.3, 3.4.22.30, 3.4.22.31, 3.4.22.32, 3.4.22.33, 3.4.22.34, 3.4.22.35, 3.4.22.37, 3.4.22.38, 3.4.22.39, 3.4.22.41, 3.4.22.42, 3.4.22.43, 3.4.22.44, 3.4.22.46, 3.4.22.47, 3.4.22.48, 3.4.22.50, 3.4.22.51, 3.4.22.52, 3.4.22.6, 3.4.22.67, 3.4.22.7, 3.4.22.8, 3.4.23.1, 3.4.23.12, 3.4.23.16, 3.4.23.18, 3.4.23.19, 3.4.23.2, 3.4.23.20, 3.4.23.21, 3.4.23.22, 3.4.23.23, 3.4.23.24, 3.4.23.25, 3.4.23.26, 3.4.23.28, 3.4.23.29, 3.4.23.3, 3.4.23.30, 3.4.23.31, 3.4.23.32, 3.4.23.34, 3.4.23.40, 3.4.23.41, 3.4.23.42, 3.4.23.44, 3.4.23.47, 3.4.23.49, 3.4.23.5, 3.4.24.1, 3.4.24.11, 3.4.24.12, 3.4.24.15, 3.4.24.17, 3.4.24.18, 3.4.24.20, 3.4.24.21, 3.4.24.22, 3.4.24.23, 3.4.24.24, 3.4.24.25, 3.4.24.26, 3.4.24.27, 3.4.24.28, 3.4.24.29, 3.4.24.30, 3.4.24.31, 3.4.24.33, 3.4.24.34, 3.4.24.35, 3.4.24.36, 3.4.24.37, 3.4.24.38, 3.4.24.39, 3.4.24.40, 3.4.24.41, 3.4.24.42, 3.4.24.43, 3.4.24.44, 3.4.24.45, 3.4.24.46, 3.4.24.47, 3.4.24.48, 3.4.24.49, 3.4.24.50, 3.4.24.51, 3.4.24.52, 3.4.24.53, 3.4.24.54, 3.4.24.6, 3.4.24.60, 3.4.24.61, 3.4.24.62, 3.4.24.63, 3.4.24.65, 3.4.24.66, 3.4.24.67, 3.4.24.69, 3.4.24.72, 3.4.24.73, 3.4.24.74, 3.4.24.78, 3.4.24.81, 3.4.24.83, 3.4.24.85, 3.4.25.1, 5.3.4.1), encoded by MetaCyc_GI21_2407_MONOMER or MetaCyc_GI21_3306_MONOMER or MetaCyc_GI21_1544_MONOMER or MetaCyc_GI21_2826_MONOMER or MetaCyc_GI21_1722_MONOMER or MetaCyc_GI21_2771_MONOMER or MetaCyc_GI21_2740_MONOMER or MetaCyc_GI21_3838_MONOMER or MetaCyc_GI21_5932_MONOMER or MetaCyc_GI21_610_MONOMER or MetaCyc_GI21_5736_MONOMER or MetaCyc_GI21_4337_MONOMER or MetaCyc_GI21_5650_MONOMER or MetaCyc_GI21_5646_MONOMER or MetaCyc_GI21_2968_MONOMER or MetaCyc_GI21_5635_MONOMER or MetaCyc_GI21_189_MONOMER or MetaCyc_GI21_1378_MONOMER or MetaCyc_GI21_1975_MONOMER or MetaCyc_GI21_3993_MONOMER or MetaCyc_GI21_3919_MONOMER.
- H2O + polypeptide ⇌ a peptide + dipeptide in the intracellular. MNXR61757_i (EC 3.4.14.5), encoded by MetaCyc_GI21_2943_MONOMER or MetaCyc_GI21_3476_MONOMER.
- H2O + tripeptide ⇌ an L-amino acid + dipeptide in the intracellular. MNXR61746_i (EC 3.4.11.4), encoded by MetaCyc_GI21_4690_MONOMER or MetaCyc_GI21_5214_MONOMER.
- L-ornithinium(1+) + a 2-oxocarboxylate ⇌ L-glutamic 5-semialdehyde zwitterion + an L-amino acid in the intracellular. L-Ornithine:2-oxo-acid aminotransferase (EC 2.6.1.13), encoded by MetaCyc_GI21_2872_MONOMER.
- L-histidine zwitterion + an L-amino acid ⇌ a dipetide with histidine at the C terminal position + H2O in the intracellular. MNXR36923_i (EC 3.4.13.20), encoded by MetaCyc_GI21_5805_MONOMER.
- dipeptide ⇌ 2 an L-amino acid in the intracellular. MNXR61750_i (EC 3.4.13.19), encoded by MetaCyc_GI21_4167_MONOMER.
- 5-L-glutamyl amino acid + a peptide ⇌ a (5-L-glutamyl)-L-peptide + an L-amino acid in the intracellular. MNXR61958_i (EC 2.3.2.2), encoded by MetaCyc_GI21_601_MONOMER or MetaCyc_GI21_4034_MONOMER or MetaCyc_GI21_6051_MONOMER.
- H2O + protein polypeptide chain ⇌ an L-amino acid + a peptide in the intracellular. MNXR61741_i (EC 3.4.11.-, 3.4.11.13, 3.4.11.22, 3.4.11.23), encoded by MetaCyc_GI21_1504_MONOMER or MetaCyc_GI21_3020_MONOMER or MetaCyc_GI21_3620_MONOMER.
- H2O + a peptide ⇌ an L-amino acid + a peptide in the intracellular. MNXR61739_i (EC 3.4.11.1, 3.4.11.14, 3.4.11.16, 3.4.11.9, 3.4.16.5, 3.4.17.1, 3.4.17.18, 3.4.17.19), encoded by MetaCyc_GI21_1504_MONOMER or MetaCyc_GI21_2645_MONOMER or MetaCyc_GI21_3020_MONOMER or MetaCyc_GI21_3620_MONOMER.
- a mitochondrial preprotein including a mitochondrial targeting sequence ⇌ a processed mitochondrial protein + a peptide in the intracellular. MNXR61811_i (EC 3.4.24.64), encoded by MetaCyc_GI21_1202_MONOMER or MetaCyc_GI21_2961_MONOMER or MetaCyc_GI21_5179_MONOMER.
- a peptide + L-glutamate ⇌ a L-glutamyl peptide + H2O in the intracellular. MNXR61748_i (EC 3.4.11.7), encoded by MetaCyc_GI21_225_MONOMER.
- H2O + peptidoglycan ⇌ N-acetylmuramate + a peptide in the intracellular. MNXR61806_i (EC 3.4.24.32, 3.5.1.28), encoded by MetaCyc_GI21_2155_MONOMER or MetaCyc_GI21_5944_MONOMER.
- dipeptide ⇌ a peptide in the intracellular. MNXR61752_i (EC 3.4.14.1), encoded by MetaCyc_GI21_3184_MONOMER or MetaCyc_GI21_5565_MONOMER.
- H2O + a peptide with a leader sequence ⇌ a leader sequence + a peptide in the intracellular. MNXR61786_i (EC 3.4.21.89), encoded by MetaCyc_GI21_4564_MONOMER.
- L-proline + a peptide ⇌ a L-prolyl peptide + H2O in the intracellular. MNXR61747_i (EC 3.4.11.5), encoded by MetaCyc_GI21_1653_MONOMER.
- oligopeptide ⇌ a peptide in the intracellular. MNXR61783_i (EC 3.4.21.83, 3.4.24.16, 3.4.24.70), encoded by MetaCyc_GI21_4579_MONOMER or MetaCyc_GI21_5449_MONOMER.
- H2O + a O-sialoglycoprotein ⇌ a peptide in the intracellular. MNXR61809_i (EC 3.4.24.57), encoded by MetaCyc_GI21_995_MONOMER.
- dipeptide ⇌ a small peptide in the intracellular. MNXR49443_i, encoded by MetaCyc_GI21_3184_MONOMER or MetaCyc_GI21_5565_MONOMER.
- H(+) + UDP-2,3-bis(3-hydroxytetradecanoyl)-D-glucosamine(2-) + holo-[acyl-carrier protein] ⇌ UDP-3-O-[(3R)-3-hydroxytetradecanoyl]-D-glucosamine(1-) + an (3R)-3-hydroxymyristoyl-[acp] in the intracellular. MNXR38093_i (EC 2.3.1.191), encoded by MetaCyc_GI21_3117_MONOMER or MetaCyc_GI21_4753_MONOMER.
- H2O + a trans tetradec-2-enoyl-[acp] ⇌ an (3R)-3-hydroxymyristoyl-[acp] in the intracellular. MNXR23879_i (EC 4.2.1.59), encoded by MetaCyc_GI21_4752_MONOMER.
- petroselinate + holo-[acyl-carrier protein] ⇌ a petroselinoyl-[acp] + H2O in the intracellular. MNXR37889_i (EC 3.1.2.14), no gene assigned.
- H(+) + urea + L-canaline ⇌ L-canavanine + H2O in the intracellular. MNXR22554_i (EC 3.5.3.1), encoded by MetaCyc_GI21_3002_MONOMER.
- L-canavanine + fumarate(2-) ⇌ canavaninosuccinate in the intracellular. MNXR22505_i (EC 4.3.2.1), encoded by MetaCyc_GI21_2058_MONOMER.
- H2O + thiamine(1+) monophosphate(2-) ⇌ thiamine(1+) + phosphate in the intracellular. MNXR5047_i (EC 3.1.3.2), encoded by MetaCyc_GI21_1891_MONOMER.
- 2 H(+) + L-3-oxoalaninate + NADPH ⇌ NADP(+) + L-serine in the intracellular. L-serine:NADP+ 3-oxidoreductase (EC 1.1.1.276), encoded by MetaCyc_GI21_5656_MONOMER.
- H(+) + NADPH + selenodiglutathione(2-) ⇌ H(+) + NADP(+) + glutathione + glutathioselenol(1-) in the intracellular. MNXR62701_i, no gene assigned.
- 3 H(+) + selenous acid + AMP + glutathione disulfide(2-) ⇌ 2 H(+) + adenosine 5'-phosphoselenate + 2 glutathione in the intracellular. MNXR62674_i (EC 1.8.4.9), no gene assigned.
- hypoglycin A + glutathione ⇌ hypoglycin B + L-cysteinylglycine in the intracellular. MNXR23659_i (EC 2.3.2.2), encoded by MetaCyc_GI21_601_MONOMER or MetaCyc_GI21_4034_MONOMER or MetaCyc_GI21_6051_MONOMER.
- H(+) + NADPH + a trans-2,trans-4-dienoyl-CoA ⇌ a trans-2-enoyl-CoA + NADP(+) in the intracellular. MNXR22990_i (EC 1.3.1.34), encoded by MetaCyc_GI21_3893_MONOMER.
- a cis-3-enoyl-CoA ⇌ a trans-2-enoyl-CoA in the intracellular. MNXR20332_i (EC 5.3.3.8), encoded by MetaCyc_GI21_1372_MONOMER.
- H2O + a trans-2-enoyl-CoA ⇌ a (3R)-3-hydroxyacyl-CoA in the intracellular. MNXR22911_i (EC 4.2.1.119), encoded by MetaCyc_GI21_469_MONOMER or MetaCyc_GI21_2444_MONOMER or MetaCyc_GI21_4161_MONOMER.
- a cis-2-enoyl-CoA + H2O ⇌ a (3R)-3-hydroxyacyl-CoA in the intracellular. MNXR22956_i (EC 4.2.1.17), encoded by MetaCyc_GI21_469_MONOMER or MetaCyc_GI21_2444_MONOMER or MetaCyc_GI21_4161_MONOMER or MetaCyc_GI21_5194_MONOMER.
- NADPH + a trans-2,trans-4-dienoyl-CoA ⇌ NADP(+) + a trans-3-enoyl-CoA in the intracellular. MNXR22202_i (EC 1.3.1.34), encoded by MetaCyc_GI21_3893_MONOMER.
- H(+) + NADP(+) + a trans-3-enoyl-CoA ⇌ a 2-trans-4-cis-dienoyl-CoA + NADPH in the intracellular. MNXR22954_i (EC 1.3.1.34), encoded by MetaCyc_GI21_3893_MONOMER.
- H(+) + trans-Δ2, cis-Δ4-decadienoyl-CoA + NADPH ⇌ NADP(+) + trans-dec-2-enoyl-CoA in the intracellular. MNXR20300_i (EC 1.3.1.34), encoded by MetaCyc_GI21_3893_MONOMER.
- 3 H(+) + NADP(+) + divinyl protochlorophyllide a ⇌ NADPH + 131-oxo-magnesium-protoporphyrin IX 13-monomethyl ester in the intracellular. MNXR37828_i (EC 1.14.13.-), no gene assigned.
- 3 H(+) + NADP(+) + 131-oxo-magnesium-protoporphyrin IX 13-monomethyl ester ⇌ NADPH + 131-hydroxy-magnesium-protoporphyrin IX 13-monomethyl ester in the intracellular. MNXR37827_i (EC 1.14.13.-), no gene assigned.
- H2O + NADPH + magnesium-protoporphyrin IX 13-monomethyl ester ⇌ 3 H(+) + NADP(+) + 131-hydroxy-magnesium-protoporphyrin IX 13-monomethyl ester in the intracellular. MNXR52397_i (EC 1.14.13.-), no gene assigned.
- CoA + chloramphenicol 3-acetate ⇌ acetyl-CoA(4-) + chloramphenicol in the intracellular. Acetyl-CoA:chloramphenicol O3-acetyltransferase (EC 2.3.1.28), encoded by MetaCyc_GI21_4091_MONOMER.
- CoA + 3-oxohexanoyl-CoA ⇌ acetyl-CoA(4-) + butanoyl-CoA in the intracellular. MNXR62627_i (EC 2.3.1.16), encoded by MetaCyc_GI21_1373_MONOMER or MetaCyc_GI21_5426_MONOMER.
- CoA + 3,22-dioxochol-4-en-24-oyl-CoA ⇌ acetyl-CoA(4-) + 3-oxo-23,24-bisnorchol-4-en-22-oyl-CoA in the intracellular. MNXR22325_i (EC 2.3.1.16), encoded by MetaCyc_GI21_1373_MONOMER or MetaCyc_GI21_5426_MONOMER.
- CoA + 3-oxodecanoyl-CoA ⇌ acetyl-CoA(4-) + octanoyl-CoA(4-) in the intracellular. MNXR63113_i (EC 2.3.1.16), no gene assigned.
- CoA + 4-hydroxybenzoyl-acetyl-CoA ⇌ acetyl-CoA(4-) + 4-hydroxybenzoyl-CoA(4-) in the intracellular. MNXR21332_i (EC 2.3.1.16), encoded by MetaCyc_GI21_1373_MONOMER or MetaCyc_GI21_5426_MONOMER.
- H2O + acetyl-CoA(4-) + acetoacetyl-CoA ⇌ H(+) + CoA + (3S)-3-hydroxy-3-methylglutaryl-CoA(5-) in the intracellular. MNXR61984_i (EC 2.3.3.10), no gene assigned.
- 2 a biotinylated [BCCP monomer] ⇌ a biotinylated [BCCP dimer] in the intracellular. MNXR22800_i, no gene assigned.
- fluoroacetaldehyde + glycerone phosphate ⇌ 5-fluoro-5-deoxy-d-ribulose-1-phosphate in the intracellular. MNXR21689_i, no gene assigned.
- 5-fluoro-5-deoxy-D-ribose-1-phosphate ⇌ 5-fluoro-5-deoxy-d-ribulose-1-phosphate in the intracellular. MNXR21688_i (EC 5.3.1.-), encoded by MetaCyc_GI21_2680_MONOMER.
- 2 H2O + acetaldehyde ⇌ hydrogen peroxide + ethanol in the intracellular. MNXR1047_i (EC 1.11.1.6), encoded by MetaCyc_GI21_5144_MONOMER or MetaCyc_GI21_5715_MONOMER.
- ethanol + phosphate ⇌ ethyl phosphate(2-) + H2O in the intracellular. MNXR23435_i (EC 3.1.3.1), encoded by MetaCyc_GI21_178_MONOMER or MetaCyc_GI21_464_MONOMER or MetaCyc_GI21_4264_MONOMER.
- 2 H2O + 2 ATP + 2 L-glutamine zwitterion + cobyrinate ⇌ 3 H(+) + 2 ADP + 2 L-glutamate + 2 phosphate + cob(II)yrinic acid a,c diamide(4-) in the intracellular. MNXR63614_i (EC 6.3.5.11), encoded by MetaCyc_GI21_6890_MONOMER or MetaCyc_GI21_6834_MONOMER or MetaCyc_GI21_6699_MONOMER or MetaCyc_GI21_819_MONOMER or MetaCyc_GI21_1965_MONOMER.
- a 5,10-methylene-tetrahydrofolate + ATP + L-glutamate ⇌ a 5,10-methylene-tetrahydrofolate + ADP + phosphate in the intracellular. MNXR37935_i (EC 6.3.2.17), encoded by MetaCyc_GI21_5419_MONOMER.
- ATP + an N10-formyl-tetrahydrofolate + L-glutamate ⇌ ADP + an N10-formyl-tetrahydrofolate + phosphate in the intracellular. MNXR37110_i (EC 6.3.2.17), encoded by MetaCyc_GI21_5419_MONOMER.
- 5,10-methenyl-tetrahydropteroyl-[γ-Glu](n) + H2O ⇌ an N10-formyl-tetrahydrofolate in the intracellular. MNXR22733_i (EC 3.5.4.9), encoded by MetaCyc_GI21_5820_MONOMER.
- a tetrahydrofolate-glutamate + ATP + L-glutamate ⇌ a tetrahydrofolate-glutamate + ADP + phosphate in the intracellular. MNXR37108_i (EC 6.3.2.17), encoded by MetaCyc_GI21_5419_MONOMER.
- A + alpha-L-rhamnopyranose ⇌ an α L-rhamnoside + H2O in the intracellular. MNXR61707_i (EC 3.2.1.40), encoded by MetaCyc_GI21_159_MONOMER or MetaCyc_GI21_920_MONOMER or MetaCyc_GI21_3181_MONOMER or MetaCyc_GI21_4968_MONOMER or MetaCyc_GI21_4995_MONOMER or MetaCyc_GI21_6529_MONOMER.
- H2O + beta-D-mannoside ⇌ beta-D-mannose + A in the intracellular. MNXR61703_i (EC 3.2.1.25), encoded by MetaCyc_GI21_1718_MONOMER.
- an N-acetyl-β-D-hexosaminide + H2O ⇌ an N-acetyl-β-D-hexosamine + A in the intracellular. MNXR61712_i (EC 3.2.1.52), encoded by MetaCyc_GI21_2397_MONOMER or MetaCyc_GI21_5468_MONOMER or MetaCyc_GI21_6035_MONOMER.
- acceptor beta-D-glucuronoside + H2O ⇌ a primary alcohol + D-glucuronate in the intracellular. MNXR61891_i (EC 3.2.1.31), encoded by MetaCyc_GI21_3759_MONOMER.
- keto-D-fructuronate ⇌ D-glucuronate in the intracellular. MNXR61965_i (EC 5.3.1.12), encoded by MetaCyc_GI21_4438_MONOMER.
- Ubiquinone-8 + sn-glycerol 3-phosphate(2-) ⇌ ubiquinol-8 + glycerone phosphate in the intracellular. MNXR55516_i (EC 1.1.5.3, 1.1.99.5), encoded by MetaCyc_GI21_944_MONOMER or MetaCyc_GI21_3265_MONOMER.
- glycerone phosphate + an electron-transfer-related quinol ⇌ an electron-transfer-related quinone + sn-glycerol 3-phosphate(2-) in the intracellular. MNXR49865_i (EC 1.1.5.3), encoded by MetaCyc_GI21_944_MONOMER or MetaCyc_GI21_3265_MONOMER.
- sn-glycerol 1-phosphate(2-) + a diacylglycerol prolipoprotein ⇌ a prolipoprotein + sn-glycerol 3-phosphate(2-) in the intracellular. MNXR63856_i, encoded by MetaCyc_GI21_3224_MONOMER.
- H(+) + HSO(3)(-) ⇌ HSO(3)(-) in the intracellular. MNXR23192_i, no gene assigned.
- 2 H2O + CTP(3-) ⇌ H(+) + 2 H(+) + CMP + 2 phosphate in the intracellular. MNXR9881_i (EC 3.6.1.5), no gene assigned.
- H2O + a pectin ⇌ methanol + a pectate in the intracellular. MNXR37225_i (EC 3.1.1.11), encoded by MetaCyc_GI21_4434_MONOMER.
- a pectate ⇌ a pectate + a pectate oligosaccharide with 4-(4-deoxy-α-D-galact-4-enuronosyl)-D-galacturonate end in the intracellular. MNXR20019_i (EC 4.2.2.2), encoded by MetaCyc_GI21_4421_MONOMER.
- methanol + a homogalacturonan ⇌ methylesterified 1,4-α-D-galacturonosyl + H2O in the intracellular. MNXR22497_i (EC 3.1.1.11), encoded by MetaCyc_GI21_4434_MONOMER.
- H(+) + methanol + salicylate ⇌ methyl salicylate + H2O in the intracellular. MNXR24752_i (EC 3.1.1.1), encoded by MetaCyc_GI21_6905_MONOMER or MetaCyc_GI21_721_MONOMER or MetaCyc_GI21_1017_MONOMER or MetaCyc_GI21_2851_MONOMER or MetaCyc_GI21_3798_MONOMER or MetaCyc_GI21_5193_MONOMER or MetaCyc_GI21_84_MONOMER or MetaCyc_GI21_4271_MONOMER.
- H2O + methyl (-)-jasmonate ⇌ H(+) + methanol + jasmonate in the intracellular. MNXR62209_i (EC 3.1.1.1), encoded by MetaCyc_GI21_6905_MONOMER or MetaCyc_GI21_721_MONOMER or MetaCyc_GI21_1017_MONOMER or MetaCyc_GI21_2851_MONOMER or MetaCyc_GI21_3798_MONOMER or MetaCyc_GI21_5193_MONOMER or MetaCyc_GI21_84_MONOMER or MetaCyc_GI21_4271_MONOMER.
- H(+) + methanol + indole-3-acetate ⇌ methyl indole-3-acetate + H2O in the intracellular. MNXR21002_i (EC 3.1.1.1), encoded by MetaCyc_GI21_6905_MONOMER or MetaCyc_GI21_721_MONOMER or MetaCyc_GI21_1017_MONOMER or MetaCyc_GI21_2851_MONOMER or MetaCyc_GI21_3798_MONOMER or MetaCyc_GI21_5193_MONOMER or MetaCyc_GI21_84_MONOMER or MetaCyc_GI21_4271_MONOMER.
- (6S)-5,6,7,8-tetrahydrofolate + N-formylmethionyl-tRNA(fMet) ⇌ 10-formyltetrahydrofolate(2-) + L-methionyl-tRNA(fMet) in the intracellular. MNXR62026_i (EC 2.1.2.9), encoded by MetaCyc_GI21_1583_MONOMER.
- isocitrate(3-) ⇌ citrate in the intracellular. citrate hydroxymutase (EC 4.2.1.3), encoded by Halhy_2507.
- (2S)-2-isopropylmalate(2-) ⇌ (2R,3S)-3-isopropylmalate(2-) in the intracellular. 3-isopropylmalate dehydratase (EC 4.2.1.33), encoded by Halhy_2013 or Halhy_2014 or MetaCyc_GI21_2030_MONOMER or MetaCyc_GI21_2031_MONOMER.
- a DNA segment ⇌ a DNA segment in reverse orientation in the intracellular. MNXR24194_i (EC 5.99.1.-), encoded by MetaCyc_GI21_2511_MONOMER.
- H2O + chitin ⇌ chitodextrin in the intracellular. MNXR61689_i (EC 3.2.1.14), encoded by MetaCyc_GI21_5304_MONOMER.
- H2O + chitodextrin ⇌ N,N'-diacetylchitobiose in the intracellular. MNXR62643_i (EC 3.2.1.14), encoded by MetaCyc_GI21_5304_MONOMER.
- H2O + beta-D-GlcpNAc-(1->4)-beta-D-GlcpNAc-(1->4)-beta-D-GlcpNAc ⇌ N-acetyl-D-glucosamine + N,N'-diacetylchitobiose in the intracellular. MNXR62645_i (EC 3.2.1.52), encoded by MetaCyc_GI21_2397_MONOMER or MetaCyc_GI21_5468_MONOMER or MetaCyc_GI21_6035_MONOMER.
- H2O + peptidoglycan ⇌ N-acetyl-D-glucosamine + a peptidoglycan with cleaved N-acetyl-glucosamine in the intracellular. MNXR61699_i (EC 3.2.1.17), encoded by MetaCyc_GI21_2778_MONOMER.
- H2O + chitodextrin ⇌ beta-D-GlcpNAc-(1->4)-beta-D-GlcpNAc-(1->4)-beta-D-GlcpNAc in the intracellular. MNXR62644_i (EC 3.2.1.14), encoded by MetaCyc_GI21_5304_MONOMER.
- (6R)-5,10-methenyltetrahydrofolate + ADP + phosphate ⇌ (6S)-5-formyltetrahydrofolate(2-) + ATP in the intracellular. MNXR2316_i (EC 6.3.3.2), no gene assigned.
- H2O + 3-β-hydroxyandrost-5-en-17-one 3-sulfate ⇌ 3 H(+) + dehydroepiandrosterone + sulfate in the intracellular. MNXR38070_i (EC 3.1.6.2), encoded by MetaCyc_GI21_440_MONOMER or MetaCyc_GI21_3609_MONOMER.
- H2O + [keratan sulfate]-α-N-acetyl-D-glucosamine-6-O-sulfate ⇌ H(+) + sulfate + [keratan sulfate]-α-N-acetyl-D-glucosamine in the intracellular. MNXR49485_i (EC 3.1.6.14), encoded by MetaCyc_GI21_3196_MONOMER.
- H(+) + sulfate + heparin glucosamine ⇌ [heparan sulfate]-α-N-acetyl-D-glucosamine-6-O-sulfate + H2O in the intracellular. MNXR61671_i (EC 3.1.6.14), encoded by MetaCyc_GI21_3196_MONOMER.
- H(+) + [keratan]-galactose + sulfate ⇌ [keratan]-galactose 6'-sulfate + H2O in the intracellular. MNXR21566_i (EC 3.1.6.4), encoded by MetaCyc_GI21_534_MONOMER or MetaCyc_GI21_2251_MONOMER or MetaCyc_GI21_5018_MONOMER.
- H(+) + [chondroitin]-N-acetyl-galactosamine + sulfate ⇌ [chondroitin]-6-O-sulfo-N-acetylgalactosamine + H2O in the intracellular. MNXR19703_i (EC 3.1.6.4), encoded by MetaCyc_GI21_534_MONOMER or MetaCyc_GI21_2251_MONOMER or MetaCyc_GI21_5018_MONOMER.
- H2O + N-sulfo-D-glucosamine(1-) ⇌ 2-ammonio-2-deoxy-D-glucopyranose + sulfate in the intracellular. N-Sulfo-D-glucosamine sulfohydrolase (EC 3.10.1.1), encoded by MetaCyc_GI21_6872_MONOMER or MetaCyc_GI21_6331_MONOMER.
- H(+) + UDP + beta-L-arabinose 1-phosphate(2-) ⇌ UDP-L-arabinose(2-) + phosphate in the intracellular. MNXR63330_i (EC 2.7.7.37), encoded by MetaCyc_GI21_2438_MONOMER.
- an insertion sequence element IS30 ⇌ an insertion sequence IS30 with integrated transposon in the intracellular. MNXR24206_i (EC 2.7.7.-), encoded by MetaCyc_GI21_6910_MONOMER or MetaCyc_GI21_6911_MONOMER or MetaCyc_GI21_1488_MONOMER or MetaCyc_GI21_1838_MONOMER or MetaCyc_GI21_1935_MONOMER or MetaCyc_GI21_4869_MONOMER or MetaCyc_GI21_4941_MONOMER or MetaCyc_GI21_5782_MONOMER or MetaCyc_GI21_6028_MONOMER or MetaCyc_GI21_6515_MONOMER.